Cardiolipin Biosynthesis CL(i-12:0/i-18:0/i-13:0/a-25:0)[rac] (SMP0462186, PW481003)

Organism: Homo sapiens
Category: Metabolite Pathway / Metabolic

Summary:
Cardiolipin (CL) is an important component of the inner mitochondrial membrane where it constitutes about 20% of the total lipid composition. It is essential for the optimal function of numerous enzymes that are involved in mitochondrial energy metabolism (Wikipedia). Cardiolipin biosynthesis occurs mainly in the mitochondria, but there also exists an alternative synthesis route for CDP-diacylglycerol that takes place in the endoplasmic reticulum. This second route may supplement this pathway. All membrane-localized enzymes are coloured dark green in the image. First, dihydroxyacetone phosphate (or glycerone phosphate) from glycolysis is used by the cytosolic enzyme glycerol-3-phosphate dehydrogenase [NAD(+)] to synthesize sn-glycerol 3-phosphate. Second, the mitochondrial outer membrane enzyme glycerol-3-phosphate acyltransferase esterifies an acyl-group to the sn-1 position of sn-glycerol 3-phosphate to form 1-acyl-sn-glycerol 3-phosphate (lysophosphatidic acid or LPA). Third, the enzyme 1-acyl-sn-glycerol-3-phosphate acyltransferase converts LPA into phosphatidic acid (PA or 1,2-diacyl-sn-glycerol 3-phosphate) by esterifying an acyl-group to the sn-2 position of the glycerol backbone. PA is then transferred to the inner mitochondrial membrane to continue cardiolipin synthesis. Fourth, magnesium-dependent phosphatidate cytidylyltransferase catalyzes the conversion of PA into CDP-diacylglycerol. Fifth, CDP-diacylglycerol--glycerol-3-phosphate 3-phosphatidyltransferase synthesizes phosphatidylglycerophosphate (PGP). Sixth, phosphatidylglycerophosphatase and protein-tyrosine phosphatase dephosphorylates PGP to form phosphatidylglycerol (PG). Last, cardiolipin synthase catalyzes the synthesis of cardiolipin by transferring a phosphatidyl group from a second CDP-diacylglycerol to PG. It requires a divalent metal cation cofactor.

Reactions among these elements:
1. Dihydroxyacetone phosphate + NADH => Glycerol 3-phosphate + NAD; catalyst: Glycerol-3-phosphate dehydrogenase [NAD(+)], cytoplasmic (GPD1)
2. Isododecanoyl-CoA + Glycerol 3-phosphate => Coenzyme A + LysoPA(i-12:0/0:0); catalyst: Glycerol-3-phosphate acyltransferase (GPAM)
3. LysoPA(i-12:0/0:0) + Isooctadecanoyl-CoA => PA(i-12:0/i-18:0) + Coenzyme A; catalyst: 1-Acyl-sn-glycerol-3-phosphate acyltransferase epsilon (AGPAT5)
4. Cytidine triphosphate + PA(i-12:0/i-18:0) => Pyrophosphate + CDP-DG(i-12:0/i-18:0); catalyst: Phosphatidate cytidylyltransferase 2 (CDS2)
5. CDP-DG(i-12:0/i-18:0) + Glycerol 3-phosphate => PGP(i-12:0/i-18:0) + Cytidine monophosphate; catalyst: CDP-diacylglycerol--glycerol-3-phosphate 3-phosphatidyltransferase, mitochondrial (PGS1)

Proteins:
Glycerol-3-phosphate dehydrogenase [NAD(+)], cytoplasmic (GPD1, P21695); 1-Acyl-sn-glycerol-3-phosphate acyltransferase epsilon (AGPAT5, Q9NUQ2); Phosphatidate cytidylyltransferase 2 (CDS2, O95674); CDP-diacylglycerol--glycerol-3-phosphate 3-phosphatidyltransferase, mitochondrial (PGS1, Q32NB8); Phosphatidylglycerophosphatase and protein-tyrosine phosphatase 1 (PTPMT1, Q8WUK0); Cardiolipin synthase (CRLS1, Q9UJA2); Glycerol-3-phosphate acyltransferase

Genes in the diagram:
GPAM

Metabolites:
CDP-DG(i-12:0/i-18:0); CDP-DG(i-13:0/a-25:0); Coenzyme A; Cytidine monophosphate; Cytidine triphosphate; Dihydroxyacetone phosphate; Glycerol 3-phosphate; Hydrogen Ion; Isododecanoyl-CoA; Isooctadecanoyl-CoA; LysoPA(i-12:0/0:0); NAD; NADH; PA(i-12:0/i-18:0); PG(16:0/16:0); PGP(i-12:0/i-18:0); Phosphate; Pyrophosphate; Water

References:
PMID 16678169, PMID 21173190, PMID 22409430, PMID 18238778, PMID 16460752, PMID 24549054, PMID 7772607, PMID 14702039, PMID 17974005